XR_BF (itsamit/BovineGut), a genome-scale metabolic model of an organism or community that the file does not name: subsystems with one or two reactions
The model file names no subsystems; reactions are grouped by the subsystem or pathway that their identifiers have in BiGG, VMH, KEGG or MetaCyc, so a group may be only a fragment of its pathway.

methylglyoxal degradation VI
- NAD + (R)-1,2-Propanediol <-> NADH + D-Lactaldehyde + H+ in the c0bf. Propane 1 2 diol NAD plus oxidoreductase (EC 1.1.1.77), encoded by fig|6666666.1032887.peg.518.

Biosynthesis of siderophore group nonribosomal peptides
- Isochorismate + H2O -> Pyruvate + 2,3-Dihydroxy-2,3-dihydrobenzoate in the c0bf. Isochorismate pyruvate-hydrolase (EC 3.3.2.1), encoded by fig|6666666.1032887.peg.2745.
- Isochorismate -> Pyruvate + SALC in the c0bf. isochorismate pyruvate lyase salicylate forming (EC 4.2.99.21), encoded by fig|6666666.1032887.peg.1271.

S-adenosyl-L-methionine cycle I
- S-Ribosylhomocysteine -> Homocysteine + 4-5-dihydroxy-2-3-pentanedione in the c0bf. S ribosylhomocysteine lyase (EC 4.4.1.21), encoded by fig|6666666.1032887.peg.2556.
- S-Ribosylhomocysteine -> Homocysteine + 4-5-dihydroxy-2-3-pentanedione in the c0pr. S ribosylhomocysteine lyase (EC 4.4.1.21), encoded by fig|6666666.670881.peg.123.

superpathway of purines degradation in plants
- Guanosine + H2O + H+ <-> NH3 + Xanthosine in the c0bf. Guanosine aminohydrolase (EC 3.5.4.15), encoded by fig|6666666.1032887.peg.2289.
- Guanosine + H2O + H+ <-> NH3 + Xanthosine in the c0pr. Guanosine aminohydrolase (EC 3.5.4.15), encoded by fig|6666666.670881.peg.490.

superpathway of (Kdo)2-lipid A biosynthesis
- D-Arabinose5-phosphate <-> D-Ribulose5-phosphate in the c0bf. D arabinose 5 phosphate aldose ketose isomerase (EC 5.3.1.13), encoded by fig|6666666.1032887.peg.763.
- D-Arabinose5-phosphate <-> D-Ribulose5-phosphate in the c0pr. D arabinose 5 phosphate aldose ketose isomerase (EC 5.3.1.13), encoded by fig|6666666.670881.peg.1359.

Ethylbenzene degradation
- 2-Hydroxy-6-oxo-octa-2,4-dienoate + H2O <-> Propionate + Oxopent-4-enoate + H+ in the c0bf. 2-Hydroxy-6-oxo-octa-2,4-dienoate acylhydrolase (EC 3.7.1.-), encoded by fig|6666666.1032887.peg.2174.
- 2-Hydroxy-6-oxo-octa-2,4-dienoate + H2O <-> Propionate + Oxopent-4-enoate + H+ in the c0pr. 2-Hydroxy-6-oxo-octa-2,4-dienoate acylhydrolase (EC 3.7.1.-), encoded by fig|6666666.670881.peg.1149.

(aminomethyl)phosphonate degradation
- H2O + PPi -> 2 Phosphate + H+ in the c0bf. diphosphate phosphohydrolase (EC 3.6.1.1), encoded by fig|6666666.1032887.peg.384.

Selenocompound metabolism
- Selenate + ATP <-> Adenylylselenate + PPi + H+ in the c0bf. ATP selenate adenylyltransferase (EC 2.7.7.4), encoded by fig|6666666.1032887.peg.1394.

Phosphonate and phosphinate metabolism
- Ciliatine + CTP <-> CMPciliatine + PPi + H+ in the c0bf. CTP:ethanolamine-phosphate cytidylyltransferase (EC 2.7.7.14), encoded by fig|6666666.1032887.peg.2305.
- Ciliatine + CTP <-> CMPciliatine + PPi + H+ in the c0pr. CTP:ethanolamine-phosphate cytidylyltransferase (EC 2.7.7.14), encoded by fig|6666666.670881.peg.2664.

2-deoxy-D-glucose 6-phosphate degradation
- 2-Deoxy-D-gluconate + NAD <-> 3-Dehydro-2-deoxy-D-gluconate + NADH + H+ in the c0bf. 2-deoxy-D-gluconate 3-dehydrogenase (EC 1.1.1.125), encoded by fig|6666666.1032887.peg.762.
- 2-Deoxy-D-gluconate + NAD <-> 3-Dehydro-2-deoxy-D-gluconate + NADH + H+ in the c0pr. 2-deoxy-D-gluconate 3-dehydrogenase (EC 1.1.1.125), encoded by fig|6666666.670881.peg.2410.

pyruvate fermentation to opines
- beta-Alanopine + H2O + NAD <-> NADH + Pyruvate + H+ + beta-Alanine in the c0bf. N D 1 carboxyethyl beta alanine NAD plus oxidoreductase beta alanine forming (EC 1.5.1.26), encoded by fig|6666666.1032887.peg.3035.
- beta-Alanopine + H2O + NAD <-> beta-Alanine + NADH + Pyruvate + H+ in the c0pr. N D 1 carboxyethyl beta alanine NAD plus oxidoreductase beta alanine forming (EC 1.5.1.26), encoded by fig|6666666.670881.peg.1348.

poly(ribitol phosphate) wall teichoic acid biosynthesis I (B. subtilis)
- UDP-N-acetyl-D-mannosamine + Undecaprenyl diphospho N-acetyl-glucosamine <-> N-Acetyl-beta-D-mannosaminyl-1,4-N-acetyl-D- glucosaminyldiphosphoundecaprenol + UDP in the c0bf. UDP N acetyl D mannosamine N acetyl beta D glucosaminyldiphosphoundecaprenol beta 1 4 N acetylmannosaminyltransferase (EC 2.4.1.187), encoded by fig|6666666.1032887.peg.2951.
- UDP-N-acetyl-D-mannosamine + Undecaprenyl diphospho N-acetyl-glucosamine <-> UDP + N-Acetyl-beta-D-mannosaminyl-1,4-N-acetyl-D- glucosaminyldiphosphoundecaprenol in the c0pr. UDP-N-acetyl-D-mannosamine:N-acetyl-beta-D-glucosaminyldiphosphoundecaprenol beta-1,4-N-acetylmannosaminyltransferase (EC 2.4.1.187), no gene assigned.

fructan biosynthesis
- 2 Sucrose <-> 1F-beta-D-Fructosylsucrose + D-Glucose in the c0bf. sucrose sucrose 1 beta D fructosyltransferase (EC 2.4.1.99), encoded by fig|6666666.1032887.peg.435.

citrate lyase activation
- ATP + Dephospho-CoA <-> 2'-(5''-triphosphoribosyl)-3'-dephospho-CoA + Adenine in the c0bf. ATP 3 dephospho CoA 5 triphosphoribosyltransferase (EC 2.4.2.52, 2.7.8.25), encoded by fig|6666666.1032887.peg.1417.
- ATP + Dephospho-CoA <-> 2'-(5''-triphosphoribosyl)-3'-dephospho-CoA + Adenine in the c0pr. ATP 3 dephospho CoA 5 triphosphoribosyltransferase (EC 2.4.2.52, 2.7.8.25), encoded by fig|6666666.670881.peg.2380.

Clavulanic acid biosynthesis
- L-Arginine + Glyceraldehyde3-phosphate <-> L-N2-(2-Carboxyethyl)arginine + Phosphate + H+ in the c0bf. rxn03762 (EC 2.5.1.66), encoded by fig|6666666.1032887.peg.1921.
- L-Arginine + Glyceraldehyde3-phosphate <-> L-N2-(2-Carboxyethyl)arginine + Phosphate + H+ in the c0pr. rxn03762 (EC 2.5.1.66), encoded by fig|6666666.670881.peg.3065.

acetyl-CoA fermentation to butanoate II
- 3-Hydroxybutanoyl-CoA + NADP <-> NADPH + 2 H+ + Acetoacetyl-CoA in the c0bf. (S)-3-Hydroxybutanoyl-CoA:NADP+ oxidoreductase (EC 1.1.1.157, 1.1.1.36), encoded by fig|6666666.1032887.peg.3544.

succinoglycan biosynthesis
- UDP-galactose + Undecaprenylphosphate <-> alpha-D-Galactosyl-diphosphoundecaprenol + UMP in the c0bf. UDP galactose:undecaprenyl-phosphate galactose phosphotransferase (EC 2.7.8.6), encoded by fig|6666666.1032887.peg.1344 or fig|6666666.1032887.peg.2063 or fig|6666666.1032887.peg.2962.
- UDP-galactose + Undecaprenylphosphate <-> alpha-D-Galactosyl-diphosphoundecaprenol + UMP in the c0pr. UDP galactose:undecaprenyl-phosphate galactose phosphotransferase (EC 2.7.8.6), encoded by fig|6666666.670881.peg.1453.

Indole alkaloid biosynthesis
- 16-Methoxy-2,3-dihydro-3-hydroxytabersonine + S-Adenosyl-L-methionine <-> Deacetoxyvindoline + S-Adenosyl-homocysteine + H+ in the c0bf. S Adenosyl L methionine 16 methoxy 2 3 dihydro 3 hydroxytabersonine N methyltransferase (EC 2.1.1.99), encoded by fig|6666666.1032887.peg.836.
- 16-Methoxy-2,3-dihydro-3-hydroxytabersonine + S-Adenosyl-L-methionine <-> Deacetoxyvindoline + S-Adenosyl-homocysteine + H+ in the c0pr. S Adenosyl L methionine 16 methoxy 2 3 dihydro 3 hydroxytabersonine N methyltransferase (EC 2.1.1.99), encoded by fig|6666666.670881.peg.2566.

DDT degradation
- 6-Oxo-2-hydroxy-7-(4'-chlorophenyl)-3,8,8-trichloroocta-2E,4E,7E- trienoate + H2O <-> 2-(4'-Chlorophenyl)-3,3-dichloropropenoate + 2-Hydroxy-3-chloropenta-2,4-dienoate + H+ in the c0bf. rxn06905 (EC 3.7.1.-), encoded by fig|6666666.1032887.peg.2174.
- 6-Oxo-2-hydroxy-7-(4'-chlorophenyl)-3,8,8-trichloroocta-2E,4E,7E- trienoate + H2O <-> 2-(4'-Chlorophenyl)-3,3-dichloropropenoate + 2-Hydroxy-3-chloropenta-2,4-dienoate + H+ in the c0pr. rxn06905 (EC 3.7.1.-), encoded by fig|6666666.670881.peg.1149.

Phenylpropanoid biosynthesis
- beta-D-Glucosyl-2-coumarinate + H2O <-> 2-Coumarinate + D-Glucose in the c0bf. beta-D-Glucosyl-2-coumarinate glucohydrolase (EC 3.2.1.21), encoded by fig|6666666.1032887.peg.3240.
- beta-D-Glucosyl-2-coumarinate + H2O <-> 2-Coumarinate + D-Glucose in the c0pr. beta-D-Glucosyl-2-coumarinate glucohydrolase (EC 3.2.1.21), encoded by fig|6666666.670881.peg.1229.

Chloroalkane and chloroalkene degradation
- trans-3-Chloro-2-propene-1-ol + NAD <-> 3-Chloroallyl aldehyde + NADH + H+ in the c0bf. trans-3-Chloro-2-propene-1-ol:NAD+ oxidoreductase (EC 1.1.1.1), encoded by fig|6666666.1032887.peg.578 or fig|6666666.1032887.peg.3597.
- cis-3-Chloro-2-propene-1-ol + NAD <-> cis-3-Chloroallyl aldehyde + NADH + H+ in the c0bf. cis-3-Chloro-2-propene-1-ol:NAD+ oxidoreductase (EC 1.1.1.1), encoded by fig|6666666.1032887.peg.578 or fig|6666666.1032887.peg.3597.

rubber biosynthesis
- Isopentenyldiphosphate + Farnesyldiphosphate -> trans,trans,cis-Geranylgeranyl diphosphate + PPi + H+ in the c0bf. Farnesyl diphosphate Isopentenyl diphosphate farnesyl cistransferase (EC 2.5.1.-), encoded by fig|6666666.1032887.peg.3337.
- Isopentenyldiphosphate + Farnesyldiphosphate -> trans,trans,cis-Geranylgeranyl diphosphate + PPi + H+ in the c0pr. Farnesyl diphosphate Isopentenyl diphosphate farnesyl cistransferase (EC 2.5.1.-), encoded by fig|6666666.670881.peg.2392.

Polyketide sugar unit biosynthesis
- dTDP-4-oxo-2,6-dideoxy-D-glucose <-> dTDP-4-oxo-2,6-dideoxy-L-mannose in the c0bf. dTDP-4-oxo-2,6-dideoxy-D-glucose 3,5-epimerase (EC 5.1.3.-), encoded by fig|6666666.1032887.peg.2914.

Tropane, piperidine and pyridine alkaloid biosynthesis
- Pseudotropine + Acetyl-CoA <-> Acetylpseudotropine + CoA in the c0bf. acetyl-CoA:pseudotropine O-acetyltransferase (EC 2.3.1.186), encoded by fig|6666666.1032887.peg.2594.

galactitol degradation
- NAD + Galactitol 1-phosphate <-> L-Tagatose 6-phosphate + NADH in the c0bf. galactitol-1-phosphate:NAD+ oxidoreductase (EC 1.1.1.251), encoded by fig|6666666.1032887.peg.1817.

superpathway of phospholipid biosynthesis II (plants)
- N-Methylethanolamine phosphate + CTP <-> CDP-N-methylethanolamine + PPi in the c0bf. CTP:N-methylethanolamine-phosphate cytidylyltransferase (EC 2.7.7.57), encoded by fig|6666666.1032887.peg.1892.
- N-Methylethanolamine phosphate + CTP <-> CDP-N-methylethanolamine + PPi in the c0pr. CTP:N-methylethanolamine-phosphate cytidylyltransferase (EC 2.7.7.57), encoded by fig|6666666.670881.peg.2043.

ATP biosynthesis
- ADP [c0bf] + Phosphate [c0bf] + 4 H+ [extracellular space] <-> H2O [c0bf] + ATP [c0bf] + 3 H+ [c0bf]. F1 ATPase (EC 3.6.3.14, 7.1.2.2), encoded by unknown genes and (fig|6666666.1032887.peg.3634 or fig|6666666.1032887.peg.3278) and unknown gene and (fig|6666666.1032887.peg.3277) and (fig|6666666.1032887.peg.3632 or fig|6666666.1032887.peg.3280) and (fig|6666666.1032887.peg.3631 or fig|6666666.1032887.peg.3281) and unknown gene and (fig|6666666.1032887.peg.3279 or fig|6666666.1032887.peg.3633).
- ADP [c0pr] + Phosphate [c0pr] + 4 H+ [extracellular space] -> H2O [c0pr] + ATP [c0pr] + 3 H+ [c0pr]. F1 ATPase (EC 3.6.3.14, 7.1.2.2), encoded by unknown genes and fig|6666666.670881.peg.1261 and fig|6666666.670881.peg.1267 and unknown gene and fig|6666666.670881.peg.1265 and fig|6666666.670881.peg.1266 and fig|6666666.670881.peg.1260 and fig|6666666.670881.peg.1259. Closed in the default model.

Dioxin degradation
- 2-Hydroxy-6-oxo-(2'-aminophenyl)-hexa-2,4-dienoate + H2O <-> H+ + Anthranilate + Oxopent-4-enoate in the c0bf. 2-Hydroxy-6-oxo-(2'-aminophenyl)-hexa-2,4-dienoate benzoylhydrolase (EC 3.7.1.-, 3.7.1.13), encoded by fig|6666666.1032887.peg.2174.
- 2-Hydroxy-6-oxo-(2'-aminophenyl)-hexa-2,4-dienoate + H2O <-> H+ + Anthranilate + Oxopent-4-enoate in the c0pr. 2-Hydroxy-6-oxo-(2'-aminophenyl)-hexa-2,4-dienoate benzoylhydrolase (EC 3.7.1.-, 3.7.1.13), encoded by fig|6666666.670881.peg.1149.

Penicillin and cephalosporin biosynthesis
- Penam + H2O <-> Penicilloic acid + H+ in the c0bf. Penicillin hydrolase (EC 3.5.2.6), encoded by fig|6666666.1032887.peg.987 or fig|6666666.1032887.peg.253.

Caprolactam degradation
- Cyclohexanamine + H2O + O2 <-> Cyclohexanone + NH3 + H2O2 in the c0bf. Cyclohexylamine:oxygen oxidoreductase (deaminating) (EC 1.4.3.12), encoded by fig|6666666.1032887.peg.3538.
- Cyclohexanamine + H2O + O2 <-> Cyclohexanone + NH3 + H2O2 in the c0pr. Cyclohexylamine:oxygen oxidoreductase (deaminating) (EC 1.4.3.12), encoded by fig|6666666.670881.peg.2099.

lactose degradation II
- 3-Ketolactose + H2O <-> 3-Keto-beta-D-galactose + beta-D-Glucose in the c0bf. 3-Ketolactose galactohydrolase (EC 3.2.1.23), encoded by fig|6666666.1032887.peg.135 or fig|6666666.1032887.peg.2567 or fig|6666666.1032887.peg.405 or fig|6666666.1032887.peg.2198 or fig|6666666.1032887.peg.133 or fig|6666666.1032887.peg.293 or fig|6666666.1032887.peg.1157 or fig|6666666.1032887.peg.257 or fig|6666666.1032887.peg.1166 or fig|6666666.1032887.peg.291 or fig|6666666.1032887.peg.1806 or fig|6666666.1032887.peg.3127 or fig|6666666.1032887.peg.614 or fig|6666666.1032887.peg.905 or fig|6666666.1032887.peg.3295 or fig|6666666.1032887.peg.3066.
- 3-Ketolactose + H2O <-> 3-Keto-beta-D-galactose + beta-D-Glucose in the c0pr. 3-Ketolactose galactohydrolase (EC 3.2.1.23), encoded by fig|6666666.670881.peg.1600 or fig|6666666.670881.peg.78 or fig|6666666.670881.peg.1651 or fig|6666666.670881.peg.2892 or fig|6666666.670881.peg.1140 or fig|6666666.670881.peg.713 or fig|6666666.670881.peg.714 or fig|6666666.670881.peg.2010 or fig|6666666.670881.peg.1679 or fig|6666666.670881.peg.1545.

ophiobolin F biosynthesis
- Isopentenyldiphosphate + Geranylgeranyl diphosphate -> pendp + PPi + H+ in the c0bf. geranylgeranyl diphosphate isopentenyl diphosphate transtransferase (EC 2.5.1.81), encoded by fig|6666666.1032887.peg.2249.

Nitrogen metabolism
- N2 + 16 H2O + 16 ATP + 8 Reducedferredoxin <-> 16 ADP + 16 Phosphate + 2 NH3 + 6 H+ + 8 Oxidizedferredoxin in the c0bf. reduced ferredoxin:dinitrogen oxidoreductase (ATP-hydrolysing) (EC 1.18.6.1), encoded by fig|6666666.1032887.peg.724.
- N2 + 8 Reducedferredoxin + 16 ATP + 16 H2O -> 6 H+ + 2 NH3 + 8 Oxidizedferredoxin + 16 ADP + 16 Phosphate + H2 in the c0pr. reduced ferredoxin:dinitrogen oxidoreductase (ATP-hydrolysing) (EC 1.18.6.1), encoded by unknown gene.

Metabolism of xenobiotics by cytochrome P450
- Chloral hydrate + NADH + H+ <-> Trichloroethanol + H2O + NAD in the c0bf. Trichloroethanol:NAD+ oxidoreductase (EC 1.1.1.1), encoded by fig|6666666.1032887.peg.578 or fig|6666666.1032887.peg.3597.

L-lysine biosynthesis V
- N2-Acetyl-L-aminoadipyl-delta-phosphate + NADPH + H+ -> N2-Acetyl-L-aminoadipate semialdehyde + NADP + Phosphate in the c0bf. rxn04658 (EC 1.2.1.-), encoded by fig|6666666.1032887.peg.18.
- N2-Acetyl-L-aminoadipyl-delta-phosphate + NADPH + H+ -> N2-Acetyl-L-aminoadipate semialdehyde + NADP + Phosphate in the c0pr. rxn04658 (EC 1.2.1.-), encoded by fig|6666666.670881.peg.47.

Sesquiterpenoid and triterpenoid biosynthesis
- Farnesyldiphosphate <-> alpha-Farnesene + PPi + H+ in the c0bf. 2E 6E farnesyl diphosphate lyase 3E 6E alpha farnesene forming (EC 4.2.3.46), encoded by fig|6666666.1032887.peg.41.
- Farnesyldiphosphate <-> alpha-Farnesene + PPi + H+ in the c0pr. 2E 6E farnesyl diphosphate lyase 3E 6E alpha farnesene forming (EC 4.2.3.46), encoded by fig|6666666.670881.peg.558.

arsenic detoxification (mammals)
- Arsenite [c0bf] <-> Arsenite [extracellular space]. arsenite transporter via uniport, encoded by fig|6666666.1032887.peg.453.

sedoheptulose bisphosphate bypass
- ATP + Sedoheptulose7-phosphate <-> ADP + H+ + Sedoheptulose 1,7-bisphosphate in the c0bf. ATP:Sedoheptulose 7-phosphate 1-phosphotransferase (EC 2.7.1.11), encoded by fig|6666666.1032887.peg.3911 or fig|6666666.1032887.peg.3004 or fig|6666666.1032887.peg.1574.
- ATP + Sedoheptulose7-phosphate <-> ADP + H+ + Sedoheptulose 1,7-bisphosphate in the c0pr. ATP:Sedoheptulose 7-phosphate 1-phosphotransferase (EC 2.7.1.11), encoded by fig|6666666.670881.peg.1269 or fig|6666666.670881.peg.2978 or fig|6666666.670881.peg.2977.

Monoterpenoid biosynthesis
- H2O + Geranyldiphosphate <-> Linalool + PPi + H+ in the c0bf. geranyl-diphosphate diphosphate-lyase [(3R)-linalool-forming] (EC 4.2.3.26), encoded by fig|6666666.1032887.peg.521 or fig|6666666.1032887.peg.1108.

2'-deoxymugineic acid phytosiderophore biosynthesis
- 3 S-Adenosyl-L-methionine <-> Nicotianamine + 4 H+ + 3 5-Methylthioadenosine in the c0bf. S adenosyl L methionine S adenosyl L methionine 3 amino 3 carboxypropyltransferase (EC 2.5.1.43), encoded by fig|6666666.1032887.peg.3145.
- 3 S-Adenosyl-L-methionine <-> Nicotianamine + 4 H+ + 3 5-Methylthioadenosine in the c0pr. S adenosyl L methionine S adenosyl L methionine 3 amino 3 carboxypropyltransferase (EC 2.5.1.43), encoded by fig|6666666.670881.peg.2916.

L-leucine degradation I
- NAD + CoA + 4MOP -> CO2 + Isovaleryl-CoA + NADH in the c0bf. 4 methyl 2 oxopentanoate NAD plus oxidoreductase CoA mehtylpropanoylating (EC 1.2.1.25), encoded by unknown gene.
- 4MOP + CoA + NAD -> Isovaleryl-CoA + CO2 + NADH in the c0pr. 4 methyl 2 oxopentanoate NAD plus oxidoreductase CoA mehtylpropanoylating (EC 1.2.1.25), encoded by unknown gene.

enterobacterial common antigen biosynthesis
- Undecaprenylphosphate + UDP-N-acetylglucosamine -> UMP + Undecaprenyl diphospho N-acetyl-glucosamine in the c0bf. UDP N acetyl D glucosamine undecaprenyl phosphate N acetyl D glucosamine phosphotransferase (EC 2.7.8.33), encoded by unknown gene.
- UDP-N-acetylglucosamine + Undecaprenylphosphate <-> Undecaprenyl diphospho N-acetyl-glucosamine + UMP in the c0pr. UDP N acetyl D glucosamine undecaprenyl phosphate N acetyl D glucosamine phosphotransferase (EC 2.7.8.33), encoded by fig|6666666.670881.peg.110.

L-isoleucine degradation I
- 3MOP + NAD + CoA -> NADH + CO2 + 2-Methylbutyryl-CoA in the c0bf. S 3 methyl 2 oxopentanoate NAD plus 2 oxidoreductase CoA methylbutanoylating (EC 1.2.1.-, 1.2.1.25), encoded by unknown gene.
- 3MOP + NAD + CoA -> NADH + 2-Methylbutyryl-CoA + CO2 in the c0pr. S 3 methyl 2 oxopentanoate NAD plus 2 oxidoreductase CoA methylbutanoylating (EC 1.2.1.-, 1.2.1.25), encoded by unknown gene.

superpathway of branched chain amino acid biosynthesis
- NADP + (2R)-2,3-dihydroxy-3-methylbutanoate <-> (2S)-2-hydroxy-2-methyl-3-oxobutanoate + NADPH + H+ in the c0bf. (R)-2,3-Dihydroxy-3-methylbutanoate:NADP+ oxidoreductase (isomerizing) (EC 1.1.1.86), no gene assigned.
- 2-Aceto-2-hydroxybutanoate + H+ + NADPH -> 2,3-Dihydroxy-3-methylvalerate + NADP in the c0pr. ketol-acid reductoisomerase (2-Acetolactate) (EC 1.1.1.86), encoded by unknown gene.

aerobic respiration I (cytochrome c)
- Succinate + Ubiquinone-8 <-> Fumarate + Ubiquinol-8 in the c0bf. fumarate reductase complex (i.e. FRD, involved in anaerobic respiration, repressed in aerobic respiration) (EC 1.3.5.1, 1.3.99.1), no gene assigned.
- Fumarate + Ubiquinol-8 -> Succinate + Ubiquinone-8 in the c0pr. fumarate reductase complex ie FRD involved in anaerobic respiration repressed in aerobic respiration (EC 1.3.5.1, 1.3.99.1), encoded by fig|6666666.670881.peg.2548 or (fig|6666666.670881.peg.2548 and fig|6666666.670881.peg.2547).

4-aminobutanoate degradation V
- 4-Hydroxybutyryl-CoA <-> H2O + Crotonyl-CoA in the c0bf. Unknown_Rxn (EC 4.2.1.120), no gene assigned.

1,3-propanediol biosynthesis (engineered)
- D-Glucose [extracellular space] + H+ [extracellular space] <-> D-Glucose [c0pr] + H+ [c0pr]. D-glucose transport in via proton symport, encoded by fig|6666666.670881.peg.2163.

Lipoic acid metabolism
- Lipoate + ATP <-> Lipoyl-AMP + PPi in the c0pr. ATP:lipoate adenylyltransferase (EC 2.7.7.63), encoded by fig|6666666.670881.peg.2160.

glucose and glucose-1-phosphate degradation
- H2O + Glucose-1-phosphate -> Phosphate + D-Glucose in the c0pr. D-Glucose-1-phosphate phosphohydrolase (EC 3.1.3.10), encoded by fig|6666666.670881.peg.2917.

Carbon fixation pathways in prokaryotes
- Fumarate + FADH2 -> FAD + Succinate + H+ in the c0pr. Succinate:(acceptor) oxidoreductase (EC 1.3.99.1), encoded by fig|6666666.670881.peg.2548 and unknown gene and fig|6666666.670881.peg.2547.

superpathway of phospholipid biosynthesis I (bacteria)
- Glycerol-3-phosphate + strcoa -> 1-octadecanoyl-sn-glycerol 3-phosphate + CoA in the c0pr. acyl CoA sn glycerol 3 phosphate 1 O acyltransferase (EC 2.3.1.15), encoded by unknown gene.

Lipid A-core biosynthesis (E. coli K-12)
- 3 H+ + kdo2-lipid a + ADP-L-glycero-D-manno-heptose -> heptosyl-kdo2-lipidA + ADP in the c0pr. heptosyltransferase I (LPS core synthesis) (EC 2.4.-.-), encoded by unknown gene.
- heptosyl-kdo2-lipidA + ADP-L-glycero-D-manno-heptose -> heptosyl-heptosyl-kdo2-lipidA + ADP in the c0pr. heptosyltransferase II (LPS core synthesis) (EC 2.-.-.-), encoded by unknown gene.

L-lysine biosynthesis I
- L-Aspartate4-semialdehyde + Pyruvate -> Dihydrodipicolinate + 2 H2O + H+ in the c0pr. L Aspartate 4 semialdehyde hydro lyase adding pyruvate and cyclizing (EC 4.2.1.52), encoded by unknown gene.

Butirosin and neomycin biosynthesis
- NADH + FMN + H+ -> NAD + FMNH2 in the c0pr. FMNH2:NAD+ oxidoreductase (EC 1.5.1.-, 1.5.1.29, 1.5.1.39), no gene assigned.

aminopropanol phosphate biosynthesis II
- L-2-Amino-acetoacetate + H+ -> CO2 + Aminoacetone in the c0pr. L-2-amino-3-oxobutanoate decarboxylation (spontaneous), no gene assigned.